One subsystem of iYL1228 strain model KP9723, a genome-scale metabolic model of Klebsiella pneumoniae strain KP9723: 143 reactions and 115 genes.

reaction | equation | compartment | EC | gene rule | PMID
1,4-alpha-D-glucan transport via ABC system (periplasm) | 1,4-alpha-D-glucan [periplasm] + ATP C10H12N5O13P3 [cytosol] + H2O [cytosol] → 1,4-alpha-D-glucan [cytosol] + ADP C10H12N5O10P2 [cytosol] + H+ [cytosol] + Phosphate [cytosol] | several | - | malE [KPN_04423] and malG [KPN_04421] and malK [KPN_04424] and malF [KPN_04422] | -
2-Acyl-sn-glycero-3-phosphatidate (n-C12:0) transporter via facilitated diffusion (periplasm) | 2-dodecanoyl-sn-glycerol 3-phosphate [periplasm] → 2-dodecanoyl-sn-glycerol 3-phosphate [cytosol] | several | - | ygeD [KPN_03244] | -
2-Acyl-sn-glycero-3-phosphatidate (n-C14:0) transporter via facilitated diffusion (periplasm) | 2-tetradecanoyl-sn-glycerol 3-phosphate [periplasm] → 2-tetradecanoyl-sn-glycerol 3-phosphate [cytosol] | several | - | ygeD [KPN_03244] | -
2-Acyl-sn-glycero-3-phosphatidate (n-C14:1) transporter via facilitated diffusion (periplasm) | 2-tetradec-7-enoyl-sn-glycerol 3-phosphate [periplasm] → 2-tetradec-7-enoyl-sn-glycerol 3-phosphate [cytosol] | several | - | ygeD [KPN_03244] | -
2-Acyl-sn-glycero-3-phosphatidate (n-C16:0) transporter via facilitated diffusion (periplasm) | 2-hexadecanoyl-sn-glycerol 3-phosphate [periplasm] → 2-hexadecanoyl-sn-glycerol 3-phosphate [cytosol] | several | - | ygeD [KPN_03244] | -
2-Acyl-sn-glycero-3-phosphatidate (n-C16:1) transporter via facilitated diffusion (periplasm) | 2-hexadec-9-enoyl-sn-glycerol 3-phosphate [periplasm] → 2-hexadec-9-enoyl-sn-glycerol 3-phosphate [cytosol] | several | - | ygeD [KPN_03244] | -
2-Acyl-sn-glycero-3-phosphatidate (n-C18:0) transporter via facilitated diffusion (periplasm) | 2-octadecanoyl-sn-glycerol 3-phosphate [periplasm] → 2-octadecanoyl-sn-glycerol 3-phosphate [cytosol] | several | - | ygeD [KPN_03244] | -
2-Acyl-sn-glycero-3-phosphatidate (n-C18:1) transporter via facilitated diffusion (periplasm) | 2-octadec-11-enoyl-sn-glycerol 3-phosphate [periplasm] → 2-octadec-11-enoyl-sn-glycerol 3-phosphate [cytosol] | several | - | ygeD [KPN_03244] | -
2-Acyl-sn-glycero-3-phosphoethanolamine (n-C12:0) transporter via facilitated diffusion (periplasm) | 2-Acyl-sn-glycero-3-phosphoethanolamine (n-C12:0) [periplasm] → 2-Acyl-sn-glycero-3-phosphoethanolamine (n-C12:0) [cytosol] | several | - | ygeD [KPN_03244] | -
2-Acyl-sn-glycero-3-phosphoethanolamine (n-C14:0) transporter via facilitated diffusion (periplasm) | 2-Acyl-sn-glycero-3-phosphoethanolamine (n-C14:0) [periplasm] → 2-Acyl-sn-glycero-3-phosphoethanolamine (n-C14:0) [cytosol] | several | - | ygeD [KPN_03244] | -
2-Acyl-sn-glycero-3-phosphoethanolamine (n-C14:1) transporter via facilitated diffusion (periplasm) | 2-Acyl-sn-glycero-3-phosphoethanolamine (n-C14:1) [periplasm] → 2-Acyl-sn-glycero-3-phosphoethanolamine (n-C14:1) [cytosol] | several | - | ygeD [KPN_03244] | -
2-Acyl-sn-glycero-3-phosphoethanolamine (n-C16:0) transporter via facilitated diffusion (periplasm) | 2-Acyl-sn-glycero-3-phosphoethanolamine (n-C16:0) [periplasm] → 2-Acyl-sn-glycero-3-phosphoethanolamine (n-C16:0) [cytosol] | several | - | ygeD [KPN_03244] | -
2-Acyl-sn-glycero-3-phosphoethanolamine (n-C16:1) transporter via facilitated diffusion (periplasm) | 2-Acyl-sn-glycero-3-phosphoethanolamine (n-C16:1) [periplasm] → 2-Acyl-sn-glycero-3-phosphoethanolamine (n-C16:1) [cytosol] | several | - | ygeD [KPN_03244] | -
2-Acyl-sn-glycero-3-phosphoethanolamine (n-C18:0) transporter via facilitated diffusion (periplasm) | 2-Acyl-sn-glycero-3-phosphoethanolamine (n-C18:0) [periplasm] → 2-Acyl-sn-glycero-3-phosphoethanolamine (n-C18:0) [cytosol] | several | - | ygeD [KPN_03244] | -
2-Acyl-sn-glycero-3-phosphoethanolamine (n-C18:1) transporter via facilitated diffusion (periplasm) | 2-Acyl-sn-glycero-3-phosphoethanolamine (n-C18:1) [periplasm] → 2-Acyl-sn-glycero-3-phosphoethanolamine (n-C18:1) [cytosol] | several | - | ygeD [KPN_03244] | -
2-Acyl-sn-glycero-3-phosphoglycerol (n-C12:0) transporter via facilitated diffusion (periplasm) | 2-Acyl-sn-glycero-3-phosphoglycerol (n-C12:0) [periplasm] → 2-Acyl-sn-glycero-3-phosphoglycerol (n-C12:0) [cytosol] | several | - | ygeD [KPN_03244] | -
2-Acyl-sn-glycero-3-phosphoglycerol (n-C14:0) transporter via facilitated diffusion (periplasm) | 2-Acyl-sn-glycero-3-phosphoglycerol (n-C14:0) [periplasm] → 2-Acyl-sn-glycero-3-phosphoglycerol (n-C14:0) [cytosol] | several | - | ygeD [KPN_03244] | -
2-Acyl-sn-glycero-3-phosphoglycerol (n-C14:1) transporter via facilitated diffusion (periplasm) | 2-Acyl-sn-glycero-3-phosphoglycerol (n-C14:1) [periplasm] → 2-Acyl-sn-glycero-3-phosphoglycerol (n-C14:1) [cytosol] | several | - | ygeD [KPN_03244] | -
2-Acyl-sn-glycero-3-phosphoglycerol (n-C16:0) transporter via facilitated diffusion (periplasm) | 2-Acyl-sn-glycero-3-phosphoglycerol (n-C16:0) [periplasm] → 2-Acyl-sn-glycero-3-phosphoglycerol (n-C16:0) [cytosol] | several | - | ygeD [KPN_03244] | -
2-Acyl-sn-glycero-3-phosphoglycerol (n-C16:1) transporter via facilitated diffusion (periplasm) | 2-Acyl-sn-glycero-3-phosphoglycerol (n-C16:1) [periplasm] → 2-Acyl-sn-glycero-3-phosphoglycerol (n-C16:1) [cytosol] | several | - | ygeD [KPN_03244] | -
2-Acyl-sn-glycero-3-phosphoglycerol (n-C18:0) transporter via facilitated diffusion (periplasm) | 2-Acyl-sn-glycero-3-phosphoglycerol (n-C18:0) [periplasm] → 2-Acyl-sn-glycero-3-phosphoglycerol (n-C18:0) [cytosol] | several | - | ygeD [KPN_03244] | -
2-Acyl-sn-glycero-3-phosphoglycerol (n-C18:1) transporter via facilitated diffusion (periplasm) | 2-Acyl-sn-glycero-3-phosphoglycerol (n-C18:1) [periplasm] → 2-Acyl-sn-glycero-3-phosphoglycerol (n-C18:1) [cytosol] | several | - | ygeD [KPN_03244] | -
4-aminobutyrate transport in via proton symport (periplasm) | 4-Aminobutanoate [periplasm] + H+ [periplasm] → 4-Aminobutanoate [cytosol] + H+ [cytosol] | several | - | gabP [KPN_00254] | -
N-Acetyl-D-glucosamine transport via PEP:Pyr PTS  (periplasm) | N-Acetyl-D-glucosamine [periplasm] + Phosphoenolpyruvate [cytosol] → N-Acetyl-D-glucosamine 6-phosphate [cytosol] + Pyruvate [cytosol] | several | - | (crr [KPN_02764] and ptsG [KPN_01099] and ptsI [KPN_02763] and ptsH [KPN_02762]) or (nagE [KPN_00700] and ptsI [KPN_02763] and ptsH [KPN_02762]) | -
N-acetyl-D-mannosamine transport via PTS  (periplasm) | N-Acetyl-D-mannosamine [periplasm] + Phosphoenolpyruvate [cytosol] → N-Acetyl-D-mannosamine 6-phosphate [cytosol] + Pyruvate [cytosol] | several | - | manZ [KPN_02335] and ptsI [KPN_02763] and manY [KPN_02334] and manX [KPN_02333] and ptsH [KPN_02762] | -
N-acetylmuramate transport via PEP:Pyr PTS (periplasm) | N-Acetylmuramate [periplasm] + Phosphoenolpyruvate [cytosol] → N-acetylmuramate 6-phosphate [cytosol] + Pyruvate [cytosol] | several | - | crr [KPN_02764] and ptsI [KPN_02763] and KPN_04044 and ptsH [KPN_02762] | -
O-Acetyl-L-serine export via facilitated transport | O-Acetyl-L-serine [cytosol] → O-Acetyl-L-serine [periplasm] | several | - | eamA [KPN_01622] or KPN_00233 | -
Adenosine transport in via proton symport (periplasm) | Adenosine [periplasm] + H+ [periplasm] → Adenosine [cytosol] + H+ [cytosol] | several | - | nupG [KPN_03396] or nupC [KPN_02744] | -
Adenosylcobalamin transport via ABC system (periplasm) | Adenosylcobalamin [periplasm] + ATP C10H12N5O13P3 [cytosol] + H2O [cytosol] → Adenosylcobalamin [cytosol] + ADP C10H12N5O10P2 [cytosol] + H+ [cytosol] + Phosphate [cytosol] | several | - | yadT [KPN_00173] and btuC [KPN_02169] and btuD [KPN_02166] | -
2-oxoglutarate reversible transport via symport (periplasm) | 2-Oxoglutarate [periplasm] + H+ [periplasm] ⇌ 2-Oxoglutarate [cytosol] + H+ [cytosol] | several | - | kgtP [KPN_02910] | -
L-alanine transport in via proton symport (periplasm) | L-Alanine [periplasm] + H+ [periplasm] → L-Alanine [cytosol] + H+ [cytosol] | several | - | cycA [KPN_04601] | -
L-alanine transport in via sodium symport (periplasm) | L-Alanine [periplasm] + Sodium [periplasm] → L-Alanine [cytosol] + Sodium [cytosol] | several | - | yaaJ [KPN_00007] | -
Aerobactin transport via ABC system (periplasm) | Aerobactin [periplasm] + ATP C10H12N5O13P3 [cytosol] + H2O [cytosol] → ADP C10H12N5O10P2 [cytosol] + Aerobactin [cytosol] + H+ [cytosol] + Phosphate [cytosol] | several | - | fhuC [KPN_00166] and fhuD [KPN_00167] and fhuB [KPN_00168] | -
L-ascorbate transport via PEP:Pyr PTS (periplasm) | L-Ascorbate [periplasm] + Phosphoenolpyruvate [cytosol] → L-ascorbate-6-phosphate [cytosol] + Pyruvate [cytosol] | several | - | ptxA [KPN_04588] and ulaA [KPN_04586] and sgaB [KPN_04587] and ptsI [KPN_02763] and ptsH [KPN_02762] | -
L-asparagine reversible transport via proton symport (periplasm) | L-Asparagine [periplasm] + H+ [periplasm] ⇌ L-Asparagine [cytosol] + H+ [cytosol] | several | - | ansP [KPN_01906] | -
L-aspartate transport via ABC system (periplasm) | L-Aspartate [periplasm] + ATP C10H12N5O13P3 [cytosol] + H2O [cytosol] → ADP C10H12N5O10P2 [cytosol] + L-Aspartate [cytosol] + H+ [cytosol] + Phosphate [cytosol] | several | 3.6.3.21 | gltL [KPN_00678] and gltJ [KPN_00680] and gltK [KPN_00679] and gltI [KPN_00681] | -
Aspartate transport via proton symport (2 H) (periplasm) | L-Aspartate [periplasm] + 2 H+ [periplasm] → L-Aspartate [cytosol] + 2 H+ [cytosol] | several | - | dctA [KPN_03878] | -
L-asparate transport via proton symport (3 H) (periplasm) | L-Aspartate [periplasm] + 3 H+ [periplasm] → L-Aspartate [cytosol] + 3 H+ [cytosol] | several | - | dcuA [KPN_04528] or dcuB [KPN_04367] | -
L-aspartate transport in via proton symport (periplasm) | L-Aspartate [periplasm] + H+ [periplasm] → L-Aspartate [cytosol] + H+ [cytosol] | several | - | gltP [KPN_04480] | -
Beta-alanine transport in via proton symport (periplasm) | Beta-Alanine [periplasm] + H+ [periplasm] → Beta-Alanine [cytosol] + H+ [cytosol] | several | - | cycA [KPN_04601] | -
Butanesulfonate transport via ABC system (periplasm) | ATP C10H12N5O13P3 [cytosol] + Butanesulfonate [periplasm] + H2O [cytosol] → ADP C10H12N5O10P2 [cytosol] + Butanesulfonate [cytosol] + H+ [cytosol] + Phosphate [cytosol] | several | - | (ssuA [KPN_00972] and ssuC [KPN_00970] and ssuB [KPN_00969]) or (tauA [KPN_00311] and tauB [KPN_00312] and tauC [KPN_00313]) | -
Cobinamide transport via ABC system (uptake, periplasm) | ATP C10H12N5O13P3 [cytosol] + Cobinamide [periplasm] + H2O [cytosol] → ADP C10H12N5O10P2 [cytosol] + Cobinamide [cytosol] + H+ [cytosol] + Phosphate [cytosol] | several | 3.6.3.33 | yadT [KPN_00173] and btuC [KPN_02169] and btuD [KPN_02166] | -
Cob(1)alamin transport via ABC system (periplasm) | ATP C10H12N5O13P3 [cytosol] + Cob(I)alamin [periplasm] + H2O [cytosol] → ADP C10H12N5O10P2 [cytosol] + Cob(I)alamin [cytosol] + H+ [cytosol] + Phosphate [cytosol] | several | 3.6.3.33 | yadT [KPN_00173] and btuC [KPN_02169] and btuD [KPN_02166] | -
Choline transport via ABC system (periplasm) | ATP C10H12N5O13P3 [cytosol] + Choline C5H14NO [periplasm] + H2O [cytosol] → ADP C10H12N5O10P2 [cytosol] + Choline C5H14NO [cytosol] + H+ [cytosol] + Phosphate [cytosol] | several | - | yehX [KPN_02565] and yehY [KPN_02566] and yehW [KPN_02564] and yehZ [KPN_02567] | -
Coprogen transport via ABC system (periplasm) | ATP C10H12N5O13P3 [cytosol] + Coprogen [periplasm] + H2O [cytosol] → ADP C10H12N5O10P2 [cytosol] + Coprogen [cytosol] + H+ [cytosol] + Phosphate [cytosol] | several | - | fhuC [KPN_00166] and fhuD [KPN_00167] and fhuB [KPN_00168] | -
D-carnitine transport via ABC system (periplasm) | ATP C10H12N5O13P3 [cytosol] + D-Carnitine [periplasm] + H2O [cytosol] → ADP C10H12N5O10P2 [cytosol] + D-Carnitine [cytosol] + H+ [cytosol] + Phosphate [cytosol] | several | - | proW [KPN_03009] and proV [KPN_03008] and proX [KPN_03010] | -
D-carnitine outward transport (H+ antiport) | D-Carnitine [periplasm] + H+ [periplasm] ⇌ D-Carnitine [cytosol] + H+ [cytosol] | several | - | proP [KPN_04503] | -
L-carnitine transport via ABC system (periplasm) | ATP C10H12N5O13P3 [cytosol] + L-Carnitine [periplasm] + H2O [cytosol] → ADP C10H12N5O10P2 [cytosol] + L-Carnitine [cytosol] + H+ [cytosol] + Phosphate [cytosol] | several | - | proV [KPN_03008] and proW [KPN_03009] and proX [KPN_03010] | -
L-carnitine outward transport (H+ antiport) | L-Carnitine [periplasm] + H+ [periplasm] ⇌ L-Carnitine [cytosol] + H+ [cytosol] | several | - | proP [KPN_04503] | -
Crotonobetaine transport via ABC system (periplasm) | ATP C10H12N5O13P3 [cytosol] + Crotonobetaine [periplasm] + H2O [cytosol] → ADP C10H12N5O10P2 [cytosol] + Crotonobetaine [cytosol] + H+ [cytosol] + Phosphate [cytosol] | several | - | proV [KPN_03008] and proW [KPN_03009] and proX [KPN_03010] | -
Cronobetaine outward transport (H+ antiport) | Crotonobetaine [periplasm] + H+ [periplasm] ⇌ Crotonobetaine [cytosol] + H+ [cytosol] | several | - | proP [KPN_04503] | -
Cyanate transport via proton symport (periplasm) | Cyanate [periplasm] + H+ [periplasm] → Cyanate [cytosol] + H+ [cytosol] | several | - | KPN_02734 | -
L-cysteine export via ABC system (cytoplasm to periplasm) | ATP C10H12N5O13P3 [cytosol] + L-Cysteine [cytosol] + H2O [cytosol] → ADP C10H12N5O10P2 [cytosol] + L-Cysteine [periplasm] + H+ [cytosol] + Phosphate [cytosol] | several | 3.6.3.21 | cydD [KPN_00919] and cydC [KPN_00918] | -
L-cysteine export via facilitated transport | L-Cysteine [cytosol] → L-Cysteine [periplasm] | several | - | KPN_00233 or eamA [KPN_01622] | -
Cytidine transport in via proton symport (periplasm) | Cytidine [periplasm] + H+ [periplasm] → Cytidine [cytosol] + H+ [cytosol] | several | - | nupG [KPN_03396] or nupC [KPN_02744] | -
D-lactate transport via proton symport (periplasm) | H+ [periplasm] + D-Lactate [periplasm] ⇌ H+ [cytosol] + D-Lactate [cytosol] | several | - | lldP [KPN_03947] | -
Deoxyadenosine transport in via proton symport (periplasm) | Deoxyadenosine [periplasm] + H+ [periplasm] → Deoxyadenosine [cytosol] + H+ [cytosol] | several | - | nupC [KPN_02744] or nupG [KPN_03396] | -
D-alanine transport in via proton symport (periplasm) | D-Alanine [periplasm] + H+ [periplasm] → D-Alanine [cytosol] + H+ [cytosol] | several | - | cycA [KPN_04601] | -
Deoxycytidine transport in via proton symport (periplasm) | Deoxycytidine [periplasm] + H+ [periplasm] → Deoxycytidine [cytosol] + H+ [cytosol] | several | - | nupG [KPN_03396] or nupC [KPN_02744] | -
Deoxyguanosine transport in via proton symport (periplasm) | Deoxyguanosine [periplasm] + H+ [periplasm] → Deoxyguanosine [cytosol] + H+ [cytosol] | several | - | nupG [KPN_03396] | -
Deoxyinosine transport in via proton symport (periplasm) | Deoxyinosine [periplasm] + H+ [periplasm] → Deoxyinosine [cytosol] + H+ [cytosol] | several | - | nupG [KPN_03396] | -
D-serine transport in via proton symport (periplasm) | H+ [periplasm] + D-Serine [periplasm] → H+ [cytosol] + D-Serine [cytosol] | several | - | cycA [KPN_04601] | -
Deoxyuridine transport in via proton symport (periplasm) | Deoxyuridine [periplasm] + H+ [periplasm] → Deoxyuridine [cytosol] + H+ [cytosol] | several | - | nupC [KPN_02744] or nupG [KPN_03396] | -
Ethanesulfonate transport via ABC system (periplasm) | ATP C10H12N5O13P3 [cytosol] + Ethanesulfonate [periplasm] + H2O [cytosol] → ADP C10H12N5O10P2 [cytosol] + Ethanesulfonate [cytosol] + H+ [cytosol] + Phosphate [cytosol] | several | - | ssuA [KPN_00972] and ssuC [KPN_00970] and ssuB [KPN_00969] | -
Fructose-6-phosphate transport via phosphate antiport (periplasm) | D-Fructose 6-phosphate [periplasm] + 2 Phosphate [cytosol] → D-Fructose 6-phosphate [cytosol] + 2 Phosphate [periplasm] | several | - | uhpT [KPN_04069] | -
Enterochelin transport (secretion) | Enterochelin [cytosol] + H+ [periplasm] → Enterochelin [periplasm] + H+ [cytosol] | several | - | ybdA [KPN_00609] | -
Fructose transport via PEP:Pyr PTS (f6p generating) (periplasm) | D-Fructose [periplasm] + Phosphoenolpyruvate [cytosol] → D-Fructose 6-phosphate [cytosol] + Pyruvate [cytosol] | several | - | manZ [KPN_02335] and ptsI [KPN_02763] and manY [KPN_02334] and manX [KPN_02333] and ptsH [KPN_02762] | -
D-fructose transport via PEP:Pyr PTS (periplasm) | D-Fructose [periplasm] + Phosphoenolpyruvate [cytosol] → D-Fructose 1-phosphate [cytosol] + Pyruvate [cytosol] | several | - | fruA [KPN_02598] and fruB [KPN_02600] and ptsI [KPN_02763] and ptsH [KPN_02762] | -
L-fucose transport via proton symport (periplasm) | L-Fucose [periplasm] + H+ [periplasm] ⇌ L-Fucose [cytosol] + H+ [cytosol] | several | - | fucP [KPN_03152] | -
Fumarate transport via proton symport (2 H) (periplasm) | Fumarate [periplasm] + 2 H+ [periplasm] → Fumarate [cytosol] + 2 H+ [cytosol] | several | - | dctA [KPN_03878] | -
Fumarate transport via proton symport (3 H) (periplasm) | Fumarate [periplasm] + 3 H+ [periplasm] → Fumarate [cytosol] + 3 H+ [cytosol] | several | - | dcuB [KPN_04367] or dcuA [KPN_04528] or dcuC [KPN_00654] | -
Sn-glycerol-3-phosphocholine transport via ABC system (periplasm) | ATP C10H12N5O13P3 [cytosol] + Sn-Glycero-3-phosphocholine [periplasm] + H2O [cytosol] → ADP C10H12N5O10P2 [cytosol] + Sn-Glycero-3-phosphocholine [cytosol] + H+ [cytosol] + Phosphate [cytosol] | several | - | ugpA [KPN_03812] and ugpC [KPN_03810] and ugpE [KPN_03811] and ugpB [KPN_03813] | -
Sn-glycerol-3-phosphoethanolamine transport via ABC system (periplasm) | ATP C10H12N5O13P3 [cytosol] + Sn-Glycero-3-phosphoethanolamine [periplasm] + H2O [cytosol] → ADP C10H12N5O10P2 [cytosol] + Sn-Glycero-3-phosphoethanolamine [cytosol] + H+ [cytosol] + Phosphate [cytosol] | several | - | ugpA [KPN_03812] and ugpC [KPN_03810] and ugpE [KPN_03811] and ugpB [KPN_03813] | -
Sn-glycerol-3-phosphoglycerol transport via ABC system (periplasm) | ATP C10H12N5O13P3 [cytosol] + Glycerophosphoglycerol [periplasm] + H2O [cytosol] → ADP C10H12N5O10P2 [cytosol] + Glycerophosphoglycerol [cytosol] + H+ [cytosol] + Phosphate [cytosol] | several | - | ugpA [KPN_03812] and ugpC [KPN_03810] and ugpE [KPN_03811] and ugpB [KPN_03813] | -
Sn-glycerol-3-phosphoethanolamine transport via ABC system (periplasm) | ATP C10H12N5O13P3 [cytosol] + Sn-Glycero-3-phospho-1-inositol [periplasm] + H2O [cytosol] → ADP C10H12N5O10P2 [cytosol] + Sn-Glycero-3-phospho-1-inositol [cytosol] + H+ [cytosol] + Phosphate [cytosol] | several | - | ugpA [KPN_03812] and ugpC [KPN_03810] and ugpE [KPN_03811] and ugpB [KPN_03813] | -
Sn-glycerol-3-phosphoserine transport via ABC system (periplasm) | ATP C10H12N5O13P3 [cytosol] + Glycerophosphoserine [periplasm] + H2O [cytosol] → ADP C10H12N5O10P2 [cytosol] + Glycerophosphoserine [cytosol] + H+ [cytosol] + Phosphate [cytosol] | several | - | ugpA [KPN_03812] and ugpC [KPN_03810] and ugpE [KPN_03811] and ugpB [KPN_03813] | -
Glucose-6-phosphate transport via phosphate antiport (periplasm) | D-Glucose 6-phosphate [periplasm] + 2 Phosphate [cytosol] → D-Glucose 6-phosphate [cytosol] + 2 Phosphate [periplasm] | several | - | uhpT [KPN_04069] | -
D-galactonate transport via proton symport (periplasm) | D-Galactonate [periplasm] + H+ [periplasm] → D-Galactonate [cytosol] + H+ [cytosol] | several | - | dgoT [KPN_04094] | -
D-galactarte transport via proton symport, reversible (periplasm) | D-Galactarate [periplasm] + H+ [periplasm] ⇌ D-Galactarate [cytosol] + H+ [cytosol] | several | - | gudP [KPN_03132] or garP [KPN_03539] | -
D-galacturonate transport via proton symport, reversible (periplasm) | D-Galacturonate [periplasm] + H+ [periplasm] ⇌ D-Galacturonate [cytosol] + H+ [cytosol] | several | - | exuT [KPN_03521] | -
D-galactose transport via ABC system (periplasm) | ATP C10H12N5O13P3 [cytosol] + D-Galactose [periplasm] + H2O [cytosol] → ADP C10H12N5O10P2 [cytosol] + D-Galactose [cytosol] + H+ [cytosol] + Phosphate [cytosol] | several | 3.6.3.17 | mglC [KPN_02586] and mglA [KPN_02587] and mglB [KPN_02588] | -
D-galactose transport in via proton symport (periplasm) | D-Galactose [periplasm] + H+ [periplasm] → D-Galactose [cytosol] + H+ [cytosol] | several | - | galP [KPN_03376] | -
D-Glucosamine 6-phosphate transport via phosphate antiport (periplasm) | D-Glucosamine 6-phosphate [periplasm] + 2 Phosphate [cytosol] → D-Glucosamine 6-phosphate [cytosol] + 2 Phosphate [periplasm] | several | - | uhpT [KPN_04069] | -
D-glucosamine transport via PEP:Pyr PTS (periplasm) | D-Glucosamine [periplasm] + Phosphoenolpyruvate [cytosol] → D-Glucosamine 6-phosphate [cytosol] + Pyruvate [cytosol] | several | - | manZ [KPN_02335] and ptsI [KPN_02763] and manY [KPN_02334] and manX [KPN_02333] and ptsH [KPN_02762] | -
D-gluconate transport via proton symport, reversible (periplasm) | D-Gluconate [periplasm] + H+ [periplasm] ⇌ D-Gluconate [cytosol] + H+ [cytosol] | several | - | gntU [KPN_03800] or gntT [KPN_03785] | -
D-glucarate transport via proton symport, reversible (periplasm) | D-Glucarate [periplasm] + H+ [periplasm] ⇌ D-Glucarate [cytosol] + H+ [cytosol] | several | - | gudP [KPN_03132] or garP [KPN_03539] | -
D-glucuronate transport via proton symport, reversible (periplasm) | D-Glucuronate [periplasm] + H+ [periplasm] ⇌ D-Glucuronate [cytosol] + H+ [cytosol] | several | - | exuT [KPN_03521] | -
D-glucose transport via ABC system (periplasm) | ATP C10H12N5O13P3 [cytosol] + D-Glucose [periplasm] + H2O [cytosol] → ADP C10H12N5O10P2 [cytosol] + D-Glucose [cytosol] + H+ [cytosol] + Phosphate [cytosol] | several | 3.6.3.17 | mglC [KPN_02586] and mglA [KPN_02587] and mglB [KPN_02588] | -
D-glucose transport via PEP:Pyr PTS (periplasm) | D-Glucose [periplasm] + Phosphoenolpyruvate [cytosol] → D-Glucose 6-phosphate [cytosol] + Pyruvate [cytosol] | several | - | (manZ [KPN_02335] and ptsI [KPN_02763] and manY [KPN_02334] and ptsH [KPN_02762] and manX [KPN_02333]) or (crr [KPN_02764] and ptsI [KPN_02763] and malX [KPN_01512] and ptsH [KPN_02762]) or (crr [KPN_02764] and ptsI [KPN_02763] and ptsG [KPN_01099] and ptsH [KPN_02762]) | -
D-glucose transport in via proton symport (periplasm) | D-Glucose [periplasm] + H+ [periplasm] → D-Glucose [cytosol] + H+ [cytosol] | several | - | galP [KPN_03376] | -
L-glutamine transport via ABC system (periplasm) | ATP C10H12N5O13P3 [cytosol] + L-Glutamine [periplasm] + H2O [cytosol] → ADP C10H12N5O10P2 [cytosol] + L-Glutamine [cytosol] + H+ [cytosol] + Phosphate [cytosol] | several | 3.6.3.21 | glnP [KPN_00839] and glnQ [KPN_00838] and glnH [KPN_00840] | -
L-glutamate transport via ABC system (periplasm) | ATP C10H12N5O13P3 [cytosol] + L-Glutamate [periplasm] + H2O [cytosol] → ADP C10H12N5O10P2 [cytosol] + L-Glutamate [cytosol] + H+ [cytosol] + Phosphate [cytosol] | several | 3.6.3.21 | gltJ [KPN_00680] and gltL [KPN_00678] and gltK [KPN_00679] and gltI [KPN_00681] | -
L-glutamate transport via proton symport, reversible (periplasm) | L-Glutamate [periplasm] + H+ [periplasm] ⇌ L-Glutamate [cytosol] + H+ [cytosol] | several | - | gltP [KPN_04480] | -
Na+/glutamate symport (periplasm) | L-Glutamate [periplasm] + Sodium [periplasm] → L-Glutamate [cytosol] + Sodium [cytosol] | several | - | gltS [KPN_04012] | -
Glyceraldehyde facilitated diffusion (periplasm) | D-Glyceraldehyde [periplasm] ⇌ D-Glyceraldehyde [cytosol] | several | - | glpF [KPN_03485] or glpF [KPN_04010] | -
Glycine betaine transport via ABC system (periplasm) | ATP C10H12N5O13P3 [cytosol] + Glycine betaine [periplasm] + H2O [cytosol] → ADP C10H12N5O10P2 [cytosol] + Glycine betaine [cytosol] + H+ [cytosol] + Phosphate [cytosol] | several | - | yehX [KPN_02565] and yehY [KPN_02566] and yehW [KPN_02564] and yehZ [KPN_02567] | -
Sn-Glycerol 3-phosphate transport via ABC system (periplasm) | ATP C10H12N5O13P3 [cytosol] + Glycerol 3-phosphate [periplasm] + H2O [cytosol] → ADP C10H12N5O10P2 [cytosol] + Glycerol 3-phosphate [cytosol] + H+ [cytosol] + Phosphate [cytosol] | several | 3.6.3.20 | ugpA [KPN_03812] and ugpC [KPN_03810] and ugpE [KPN_03811] and ugpB [KPN_03813] | -
Glycerol-3-phosphate : phosphate antiporter (periplasm) | Glycerol 3-phosphate [periplasm] + Phosphate [cytosol] → Glycerol 3-phosphate [cytosol] + Phosphate [periplasm] | several | - | glpT [KPN_02646] | -
D-glycerate transport via proton symport, reversible (periplasm) | (R)-Glycerate [periplasm] + H+ [periplasm] ⇌ (R)-Glycerate [cytosol] + H+ [cytosol] | several | - | gudP [KPN_03132] or garP [KPN_03539] | -
Glycolate transport via proton symport, reversible (periplasm) | Glycolate C2H3O3 [periplasm] + H+ [periplasm] ⇌ Glycolate C2H3O3 [cytosol] + H+ [cytosol] | several | - | lldP [KPN_03947] | -
Glycerol transport via channel (periplasm) | Glycerol [cytosol] ⇌ Glycerol [periplasm] | several | - | glpF [KPN_03485] or glpF [KPN_04010] | -
Glycine transport in via proton symport (periplasm) | Glycine [periplasm] + H+ [periplasm] → Glycine [cytosol] + H+ [cytosol] | several | - | cycA [KPN_04601] | -
Glycine transport in via sodium symport (periplasm) | Glycine [periplasm] + Sodium [periplasm] → Glycine [cytosol] + Sodium [cytosol] | several | - | yaaJ [KPN_00007] | -
Guanosine transport in via proton symport (periplasm) | Guanosine [periplasm] + H+ [periplasm] → Guanosine [cytosol] + H+ [cytosol] | several | - | nupG [KPN_03396] | -
Glutathione export via ABC system (cytoplasm to periplasm) | ATP C10H12N5O13P3 [cytosol] + Reduced glutathione [cytosol] + H2O [cytosol] → ADP C10H12N5O10P2 [cytosol] + Reduced glutathione [periplasm] + H+ [cytosol] + Phosphate [cytosol] | several | - | cydD [KPN_00919] and cydC [KPN_00918] | -
H2O transport via diffusion (periplasm) | H2O [periplasm] ⇌ H2O [cytosol] | several | - | aqpZ [KPN_00909] | -
3-hydroxycinnamic acid transport via proton symport, reversible (periplasm) | 3-hydroxycinnamic acid [periplasm] + H+ [periplasm] ⇌ 3-hydroxycinnamic acid [cytosol] + H+ [cytosol] | several | - | mhpT [KPN_02116] | -
L-histidine transport via ABC system (periplasm) | ATP C10H12N5O13P3 [cytosol] + H2O [cytosol] + L-Histidine [periplasm] → ADP C10H12N5O10P2 [cytosol] + H+ [cytosol] + L-Histidine [cytosol] + Phosphate [cytosol] | several | 3.6.3.21 | hisQ [KPN_02698] and hisM [KPN_02697] and hisJ [KPN_02699] and hisP [KPN_02696] | -
L-histidine reversible transport via proton symport (periplasm) | H+ [periplasm] + L-Histidine [periplasm] ⇌ H+ [cytosol] + L-Histidine [cytosol] | several | - | aroP [KPN_00116] | -
L-homoserineserine efflux via proton symport | H+ [periplasm] + L-Homoserine [cytosol] → H+ [cytosol] + L-Homoserine [periplasm] | several | - | ybiF [KPN_00842] or rhtB [KPN_04320] | -
3-(3-hydroxyphenyl)propionate transport via proton symport, reversible (periplasm) | 3-(3-hydroxy-phenyl)propionate [periplasm] + H+ [periplasm] ⇌ 3-(3-hydroxy-phenyl)propionate [cytosol] + H+ [cytosol] | several | - | mhpT [KPN_02116] | -
L-isoleucine reversible transport via proton symport (periplasm) | H+ [periplasm] + L-Isoleucine [periplasm] ⇌ H+ [cytosol] + L-Isoleucine [cytosol] | several | - | brnQ [KPN_00342] | -
Inosine transport in via proton symport (periplasm) | H+ [periplasm] + Inosine [periplasm] → H+ [cytosol] + Inosine [cytosol] | several | - | nupG [KPN_03396] | -
Isethionate transport via ABC system (periplasm) | ATP C10H12N5O13P3 [cytosol] + H2O [cytosol] + Isethionic acid [periplasm] → ADP C10H12N5O10P2 [cytosol] + H+ [cytosol] + Isethionic acid [cytosol] + Phosphate [cytosol] | several | - | (ssuA [KPN_00972] and ssuC [KPN_00970] and ssuB [KPN_00969]) or (tauA [KPN_00311] and tauB [KPN_00312] and tauC [KPN_00313]) | -
KDO(2)-lipid IV A transport via ABC system (periplasm) | ATP C10H12N5O13P3 [cytosol] + H2O [cytosol] + KDO(2)-lipid IV(A) [cytosol] → ADP C10H12N5O10P2 [cytosol] + H+ [cytosol] + KDO(2)-lipid IV(A) [periplasm] + Phosphate [cytosol] | several | - | msbA [KPN_00941] | -
L-lactate reversible transport via proton symport (periplasm) | H+ [periplasm] + L-Lactate [periplasm] ⇌ H+ [cytosol] + L-Lactate [cytosol] | several | - | lldP [KPN_03947] | -
Lactose transport via proton aniport (periplasm) | H+ [periplasm] + Lactose C12H22O11 [cytosol] → H+ [cytosol] + Lactose C12H22O11 [periplasm] | several | - | sotB [KPN_01628] or setB [KPN_02601] or setA [KPN_00070] | -
L-leucine reversible transport via proton symport (periplasm) | H+ [periplasm] + L-Leucine [periplasm] ⇌ H+ [cytosol] + L-Leucine [cytosol] | several | - | brnQ [KPN_00342] | -
L-Lyxose transport via proton symport (periplasm) | H+ [periplasm] + L-Lyxose [periplasm] → H+ [cytosol] + L-Lyxose [cytosol] | several | - | rhaT [KPN_04216] | -
D-Malate transport via proton symport (2 H) (periplasm) | 2 H+ [periplasm] + D-Malate [periplasm] → 2 H+ [cytosol] + D-Malate [cytosol] | several | - | dctA [KPN_03878] | -
Maltohexaose transport via ABC system (periplasm) | ATP C10H12N5O13P3 [cytosol] + H2O [cytosol] + Maltohexaose [periplasm] → ADP C10H12N5O10P2 [cytosol] + H+ [cytosol] + Maltohexaose [cytosol] + Phosphate [cytosol] | several | - | malE [KPN_04423] and malK [KPN_04424] and malG [KPN_04421] and malF [KPN_04422] | -
Maltopentaose transport via ABC system (periplasm) | ATP C10H12N5O13P3 [cytosol] + H2O [cytosol] + Maltopentaose [periplasm] → ADP C10H12N5O10P2 [cytosol] + H+ [cytosol] + Maltopentaose [cytosol] + Phosphate [cytosol] | several | - | malE [KPN_04423] and malK [KPN_04424] and malG [KPN_04421] and malF [KPN_04422] | -
Maltotriose transport via ABC system (periplasm) | ATP C10H12N5O13P3 [cytosol] + H2O [cytosol] + Maltotriose C18H32O16 [periplasm] → ADP C10H12N5O10P2 [cytosol] + H+ [cytosol] + Maltotriose C18H32O16 [cytosol] + Phosphate [cytosol] | several | 3.6.3 | malE [KPN_04423] and malK [KPN_04424] and malG [KPN_04421] and malF [KPN_04422] | -
Maltotetraose transport via ABC system (periplasm) | ATP C10H12N5O13P3 [cytosol] + H2O [cytosol] + Maltotetraose [periplasm] → ADP C10H12N5O10P2 [cytosol] + H+ [cytosol] + Maltotetraose [cytosol] + Phosphate [cytosol] | several | 3.6.3 | malE [KPN_04423] and malK [KPN_04424] and malG [KPN_04421] and malF [KPN_04422] | -
Maltose transport via ABC system (periplasm) | ATP C10H12N5O13P3 [cytosol] + H2O [cytosol] + Maltose C12H22O11 [periplasm] → ADP C10H12N5O10P2 [cytosol] + H+ [cytosol] + Maltose C12H22O11 [cytosol] + Phosphate [cytosol] | several | 3.6.3.19 | malE [KPN_04423] and malK [KPN_04424] and malG [KPN_04421] and malF [KPN_04422] | -
Maltose transport via PEP:Pyr PTS (periplasm) | Maltose C12H22O11 [periplasm] + Phosphoenolpyruvate [cytosol] → Maltose 6'-phosphate [cytosol] + Pyruvate [cytosol] | several | - | crr [KPN_02764] and malX [KPN_01512] and ptsI [KPN_02763] and ptsH [KPN_02762] | -
Malate transport via proton symport (2 H) (periplasm) | 2 H+ [periplasm] + L-Malate [periplasm] → 2 H+ [cytosol] + L-Malate [cytosol] | several | - | dctA [KPN_03878] | -
Malate transport via proton symport (3 H) (periplasm) | 3 H+ [periplasm] + L-Malate [periplasm] → 3 H+ [cytosol] + L-Malate [cytosol] | several | - | dcuA [KPN_04528] or dcuB [KPN_04367] | -
Mannose-6-phosphate transport via phosphate antiport (periplasm) | D-Mannose 6-phosphate [periplasm] + 2 Phosphate [cytosol] → D-Mannose 6-phosphate [cytosol] + 2 Phosphate [periplasm] | several | - | uhpT [KPN_04069] | -
D-mannose transport via PEP:Pyr PTS (periplasm) | D-Mannose [periplasm] + Phosphoenolpyruvate [cytosol] → D-Mannose 6-phosphate [cytosol] + Pyruvate [cytosol] | several | - | manZ [KPN_02335] and ptsI [KPN_02763] and manY [KPN_02334] and manX [KPN_02333] and ptsH [KPN_02762] | -
L-arabinose transport via proton symport (periplasm) | L-Arabinose [periplasm] + H+ [periplasm] ⇌ L-Arabinose [cytosol] + H+ [cytosol] | several | - | araE [KPN_03264] | -
L-arabinose transport via proton antiport (periplasm) | L-Arabinose [cytosol] + H+ [periplasm] → L-Arabinose [periplasm] + H+ [cytosol] | several | - | sotB [KPN_01628] | -
Arginine/ornithine antiporter (periplasm) | L-Arginine [periplasm] + Ornithine [cytosol] ⇌ L-Arginine [cytosol] + Ornithine [periplasm] | several | - | ydgI [KPN_01524] | -
L-arginine transport out via proton antiport (cytoplasm to periplasm) | L-Arginine [cytosol] + H+ [periplasm] → L-Arginine [periplasm] + H+ [cytosol] | several | - | yggA [KPN_03352] | -
L-arginine transport via ABC system (periplasm) | L-Arginine [periplasm] + ATP C10H12N5O13P3 [cytosol] + H2O [cytosol] → ADP C10H12N5O10P2 [cytosol] + L-Arginine [cytosol] + H+ [cytosol] + Phosphate [cytosol] | several | 3.6.3.21 | (argT [KPN_02700] and hisQ [KPN_02698] and hisM [KPN_02697] and hisP [KPN_02696]) or (artP [KPN_00897] and artJ [KPN_00893] and artI [KPN_00896] and artM [KPN_00894] and artQ [KPN_00895]) | -
Lysine/Cadaverine antiporter (periplasm) | 1,5-Diaminopentane [cytosol] + H+ [periplasm] + L-Lysine [periplasm] → 1,5-Diaminopentane [periplasm] + H+ [cytosol] + L-Lysine [cytosol] | several | - | cadB [KPN_00499] | -
L-lysine transport out via proton antiport (cytoplasm to periplasm) | H+ [periplasm] + L-Lysine [cytosol] → H+ [cytosol] + L-Lysine [periplasm] | several | - | yggA [KPN_03352] | -
L-lysine transport via ABC system (periplasm) | ATP C10H12N5O13P3 [cytosol] + H2O [cytosol] + L-Lysine [periplasm] → ADP C10H12N5O10P2 [cytosol] + H+ [cytosol] + L-Lysine [cytosol] + Phosphate [cytosol] | several | 3.6.3.21 | argT [KPN_02700] and hisQ [KPN_02698] and hisM [KPN_02697] and hisP [KPN_02696] | -
L-lysine transport in via proton symport (periplasm) | H+ [periplasm] + L-Lysine [periplasm] → H+ [cytosol] + L-Lysine [cytosol] | several | - | lysP [KPN_02594] | -
Formate transport via proton symport (uptake only, periplasm) | Formate [periplasm] + H+ [periplasm] → Formate [cytosol] + H+ [cytosol] | several | - | focA [KPN_00932] | -
Formate transport via diffusion (cytoplasm to periplasm) | Formate [cytosol] → Formate [periplasm] | several | - | focA [KPN_00932] | -
Indole transport via proton symport, irreversible (periplasm) | H+ [cytosol] + Indole [cytosol] → H+ [periplasm] + Indole [periplasm] | several | - | acrF [KPN_03673] and acrE [KPN_03672] | -
Indole transport via proton symport, reversible (periplasm) | H+ [periplasm] + Indole [periplasm] ⇌ H+ [cytosol] + Indole [cytosol] | several | - | mtr [KPN_03569] | -

Genes: malE, malG, malK, malF, ygeD, gabP, crr, ptsG, ptsI, ptsH, nagE, manZ, manY, manX, KPN_04044, eamA, KPN_00233, nupG, nupC, yadT, btuC, btuD, kgtP, cycA, yaaJ, fhuC, fhuD, fhuB, araE, sotB, ydgI, argT, hisQ, hisM, hisP, artP, artJ, artI, artM, artQ, yggA, ptxA, ulaA, sgaB, ansP, gltL, gltJ, gltK, gltI, dctA, dcuA, dcuB, gltP, ssuA, ssuC, ssuB, tauA, tauB, tauC, cadB, yehX, yehY, yehW, yehZ, proW, proV, proX, proP, KPN_02734, cydD, cydC, lldP, uhpT, ybdA, focA, fruA, fruB, fucP, dcuC, ugpA, ugpC, ugpE, ugpB, dgoT, gudP, garP, exuT, mglC, mglA, mglB, galP, gntU, gntT, malX, glnP, glnQ, glnH, gltS, glpF, glpT, aqpZ, mhpT, hisJ, aroP, ybiF, rhtB, brnQ, acrF, acrE, mtr, msbA, setB, setA, lysP, rhaT

Subsystem: Tranpsort, Inner Membrane